Gastric triacylglycerol lipase (gene LIPF, UniProt P07098, HMDBP00236, locus 10q23.31); also called GL, Gastric lipase (part 14 of 28)

Organism: Homo sapiens

Associated metabolites:
TG(18:1(11Z)/24:0/22:2(13Z,16Z)); TG(18:1(11Z)/24:0/22:4(7Z,10Z,13Z,16Z)); TG(18:1(11Z)/24:0/22:5(4Z,7Z,10Z,13Z,16Z)); TG(18:1(11Z)/24:0/18:3(9Z,12Z,15Z)); TG(18:1(11Z)/24:0/18:4(6Z,9Z,12Z,15Z)); TG(18:1(11Z)/24:0/20:4(8Z,11Z,14Z,17Z)); TG(18:1(11Z)/24:0/20:5(5Z,8Z,11Z,14Z,17Z)); TG(18:1(11Z)/24:0/22:5(7Z,10Z,13Z,16Z,19Z)); TG(18:1(11Z)/24:0/22:6(4Z,7Z,10Z,13Z,16Z,19Z)); TG(18:1(11Z)/24:0/O-18:0); TG(18:1(11Z)/14:1(9Z)/18:1(11Z)); TG(18:1(11Z)/14:1(9Z)/18:1(9Z)); TG(18:1(11Z)/14:1(9Z)/20:1(11Z)); TG(18:1(11Z)/14:1(9Z)/20:3(5Z,8Z,11Z)); TG(18:1(11Z)/14:1(9Z)/22:1(13Z)); TG(18:1(11Z)/14:1(9Z)/24:1(15Z)); TG(18:1(11Z)/14:1(9Z)/18:2(9Z,12Z)); TG(18:1(11Z)/14:1(9Z)/18:3(6Z,9Z,12Z)); TG(18:1(11Z)/14:1(9Z)/20:2n6); TG(18:1(11Z)/14:1(9Z)/20:3n6); TG(18:1(11Z)/14:1(9Z)/20:4(5Z,8Z,11Z,14Z)); TG(18:1(11Z)/14:1(9Z)/22:2(13Z,16Z)); TG(18:1(11Z)/14:1(9Z)/22:4(7Z,10Z,13Z,16Z)); TG(18:1(11Z)/14:1(9Z)/22:5(4Z,7Z,10Z,13Z,16Z)); TG(18:1(11Z)/14:1(9Z)/18:3(9Z,12Z,15Z)); TG(18:1(11Z)/14:1(9Z)/18:4(6Z,9Z,12Z,15Z)); TG(18:1(11Z)/14:1(9Z)/20:4(8Z,11Z,14Z,17Z)); TG(18:1(11Z)/14:1(9Z)/20:5(5Z,8Z,11Z,14Z,17Z)); TG(18:1(11Z)/14:1(9Z)/22:5(7Z,10Z,13Z,16Z,19Z)); TG(18:1(11Z)/14:1(9Z)/22:6(4Z,7Z,10Z,13Z,16Z,19Z)); TG(18:1(11Z)/14:1(9Z)/O-18:0); TG(18:1(11Z)/16:1(9Z)/20:1(11Z)); TG(18:1(11Z)/16:1(9Z)/20:3(5Z,8Z,11Z)); TG(18:1(11Z)/16:1(9Z)/22:1(13Z)); TG(18:1(11Z)/16:1(9Z)/24:1(15Z)); TG(18:1(11Z)/16:1(9Z)/18:3(6Z,9Z,12Z)); TG(18:1(11Z)/16:1(9Z)/20:2n6); TG(18:1(11Z)/16:1(9Z)/20:3n6); TG(18:1(11Z)/16:1(9Z)/20:4(5Z,8Z,11Z,14Z)); TG(18:1(11Z)/16:1(9Z)/22:2(13Z,16Z)); TG(18:1(11Z)/16:1(9Z)/22:4(7Z,10Z,13Z,16Z)); TG(18:1(11Z)/16:1(9Z)/22:5(4Z,7Z,10Z,13Z,16Z)); TG(18:1(11Z)/16:1(9Z)/18:3(9Z,12Z,15Z)); TG(18:1(11Z)/16:1(9Z)/18:4(6Z,9Z,12Z,15Z)); TG(18:1(11Z)/16:1(9Z)/20:4(8Z,11Z,14Z,17Z)); TG(18:1(11Z)/16:1(9Z)/20:5(5Z,8Z,11Z,14Z,17Z)); TG(18:1(11Z)/16:1(9Z)/22:5(7Z,10Z,13Z,16Z,19Z)); TG(18:1(11Z)/16:1(9Z)/22:6(4Z,7Z,10Z,13Z,16Z,19Z)); TG(18:1(11Z)/16:1(9Z)/O-18:0); TG(18:1(11Z)/18:1(11Z)/18:1(11Z)); TG(18:1(11Z)/18:1(11Z)/18:1(9Z)); TG(18:1(11Z)/18:1(11Z)/20:1(11Z)); TG(18:1(11Z)/18:1(11Z)/20:3(5Z,8Z,11Z)); TG(18:1(11Z)/18:1(11Z)/22:1(13Z)); TG(18:1(11Z)/18:1(11Z)/24:1(15Z)); TG(18:1(11Z)/18:1(11Z)/18:2(9Z,12Z)); TG(18:1(11Z)/18:1(11Z)/18:3(6Z,9Z,12Z)); TG(18:1(11Z)/18:1(11Z)/20:2n6); TG(18:1(11Z)/18:1(11Z)/20:3n6); TG(18:1(11Z)/18:1(11Z)/20:4(5Z,8Z,11Z,14Z)); TG(18:1(11Z)/18:1(11Z)/22:2(13Z,16Z)); TG(18:1(11Z)/18:1(11Z)/22:4(7Z,10Z,13Z,16Z)); TG(18:1(11Z)/18:1(11Z)/22:5(4Z,7Z,10Z,13Z,16Z)); TG(18:1(11Z)/18:1(11Z)/18:3(9Z,12Z,15Z)); TG(18:1(11Z)/18:1(11Z)/18:4(6Z,9Z,12Z,15Z)); TG(18:1(11Z)/18:1(11Z)/20:4(8Z,11Z,14Z,17Z)); TG(18:1(11Z)/18:1(11Z)/20:5(5Z,8Z,11Z,14Z,17Z)); TG(18:1(11Z)/18:1(11Z)/22:5(7Z,10Z,13Z,16Z,19Z)); TG(18:1(11Z)/18:1(11Z)/22:6(4Z,7Z,10Z,13Z,16Z,19Z)); TG(18:1(11Z)/18:1(11Z)/O-18:0); TG(18:1(11Z)/18:1(9Z)/18:1(11Z)); TG(18:1(11Z)/18:1(9Z)/18:1(9Z)); TG(18:1(11Z)/18:1(9Z)/20:1(11Z)); TG(18:1(11Z)/18:1(9Z)/20:3(5Z,8Z,11Z)); TG(18:1(11Z)/18:1(9Z)/22:1(13Z)); TG(18:1(11Z)/18:1(9Z)/24:1(15Z)); TG(18:1(11Z)/18:1(9Z)/18:2(9Z,12Z)); TG(18:1(11Z)/18:1(9Z)/18:3(6Z,9Z,12Z)); TG(18:1(11Z)/18:1(9Z)/20:2n6); TG(18:1(11Z)/18:1(9Z)/20:3n6); TG(18:1(11Z)/18:1(9Z)/20:4(5Z,8Z,11Z,14Z)); TG(18:1(11Z)/18:1(9Z)/22:2(13Z,16Z)); TG(18:1(11Z)/18:1(9Z)/22:4(7Z,10Z,13Z,16Z)); TG(18:1(11Z)/18:1(9Z)/22:5(4Z,7Z,10Z,13Z,16Z)); TG(18:1(11Z)/18:1(9Z)/18:3(9Z,12Z,15Z)); TG(18:1(11Z)/18:1(9Z)/18:4(6Z,9Z,12Z,15Z)); TG(18:1(11Z)/18:1(9Z)/20:4(8Z,11Z,14Z,17Z)); TG(18:1(11Z)/18:1(9Z)/20:5(5Z,8Z,11Z,14Z,17Z)); TG(18:1(11Z)/18:1(9Z)/22:5(7Z,10Z,13Z,16Z,19Z)); TG(18:1(11Z)/18:1(9Z)/22:6(4Z,7Z,10Z,13Z,16Z,19Z)); TG(18:1(11Z)/18:1(9Z)/O-18:0); TG(18:1(11Z)/20:1(11Z)/18:1(11Z)); TG(18:1(11Z)/20:1(11Z)/18:1(9Z)); TG(18:1(11Z)/20:1(11Z)/20:1(11Z)); TG(18:1(11Z)/20:1(11Z)/20:3(5Z,8Z,11Z)); TG(18:1(11Z)/20:1(11Z)/22:1(13Z)); TG(18:1(11Z)/20:1(11Z)/24:1(15Z)); TG(18:1(11Z)/20:1(11Z)/18:2(9Z,12Z)); TG(18:1(11Z)/20:1(11Z)/18:3(6Z,9Z,12Z)); TG(18:1(11Z)/20:1(11Z)/20:2n6); TG(18:1(11Z)/20:1(11Z)/20:3n6); TG(18:1(11Z)/20:1(11Z)/20:4(5Z,8Z,11Z,14Z)); TG(18:1(11Z)/20:1(11Z)/22:2(13Z,16Z)); TG(18:1(11Z)/20:1(11Z)/22:4(7Z,10Z,13Z,16Z)); TG(18:1(11Z)/20:1(11Z)/22:5(4Z,7Z,10Z,13Z,16Z)); TG(18:1(11Z)/20:1(11Z)/18:3(9Z,12Z,15Z)); TG(18:1(11Z)/20:1(11Z)/18:4(6Z,9Z,12Z,15Z)); TG(18:1(11Z)/20:1(11Z)/20:4(8Z,11Z,14Z,17Z)); TG(18:1(11Z)/20:1(11Z)/20:5(5Z,8Z,11Z,14Z,17Z)); TG(18:1(11Z)/20:1(11Z)/22:5(7Z,10Z,13Z,16Z,19Z)); TG(18:1(11Z)/20:1(11Z)/22:6(4Z,7Z,10Z,13Z,16Z,19Z)); TG(18:1(11Z)/20:1(11Z)/O-18:0); TG(18:1(11Z)/20:3(5Z,8Z,11Z)/18:1(11Z)); TG(18:1(11Z)/20:3(5Z,8Z,11Z)/18:1(9Z)); TG(18:1(11Z)/20:3(5Z,8Z,11Z)/20:1(11Z)); TG(18:1(11Z)/20:3(5Z,8Z,11Z)/20:3(5Z,8Z,11Z)); TG(18:1(11Z)/20:3(5Z,8Z,11Z)/22:1(13Z)); TG(18:1(11Z)/20:3(5Z,8Z,11Z)/24:1(15Z)); TG(18:1(11Z)/20:3(5Z,8Z,11Z)/18:2(9Z,12Z)); TG(18:1(11Z)/20:3(5Z,8Z,11Z)/18:3(6Z,9Z,12Z)); TG(18:1(11Z)/20:3(5Z,8Z,11Z)/20:2n6); TG(18:1(11Z)/20:3(5Z,8Z,11Z)/20:3n6); TG(18:1(11Z)/20:3(5Z,8Z,11Z)/20:4(5Z,8Z,11Z,14Z)); TG(18:1(11Z)/20:3(5Z,8Z,11Z)/22:2(13Z,16Z)); TG(18:1(11Z)/20:3(5Z,8Z,11Z)/22:4(7Z,10Z,13Z,16Z)); TG(18:1(11Z)/20:3(5Z,8Z,11Z)/22:5(4Z,7Z,10Z,13Z,16Z)); TG(18:1(11Z)/20:3(5Z,8Z,11Z)/18:3(9Z,12Z,15Z)); TG(18:1(11Z)/20:3(5Z,8Z,11Z)/18:4(6Z,9Z,12Z,15Z)); TG(18:1(11Z)/20:3(5Z,8Z,11Z)/20:4(8Z,11Z,14Z,17Z)); TG(18:1(11Z)/20:3(5Z,8Z,11Z)/20:5(5Z,8Z,11Z,14Z,17Z)); TG(18:1(11Z)/20:3(5Z,8Z,11Z)/22:5(7Z,10Z,13Z,16Z,19Z)); TG(18:1(11Z)/20:3(5Z,8Z,11Z)/22:6(4Z,7Z,10Z,13Z,16Z,19Z)); TG(18:1(11Z)/20:3(5Z,8Z,11Z)/O-18:0); TG(18:1(11Z)/22:1(13Z)/18:1(11Z)); TG(18:1(11Z)/22:1(13Z)/18:1(9Z)); TG(18:1(11Z)/22:1(13Z)/20:1(11Z)); TG(18:1(11Z)/22:1(13Z)/20:3(5Z,8Z,11Z)); TG(18:1(11Z)/22:1(13Z)/22:1(13Z)); TG(18:1(11Z)/22:1(13Z)/24:1(15Z)); TG(18:1(11Z)/22:1(13Z)/18:2(9Z,12Z)); TG(18:1(11Z)/22:1(13Z)/18:3(6Z,9Z,12Z)); TG(18:1(11Z)/22:1(13Z)/20:2n6); TG(18:1(11Z)/22:1(13Z)/20:3n6); TG(18:1(11Z)/22:1(13Z)/20:4(5Z,8Z,11Z,14Z)); TG(18:1(11Z)/22:1(13Z)/22:2(13Z,16Z)); TG(18:1(11Z)/22:1(13Z)/22:4(7Z,10Z,13Z,16Z)); TG(18:1(11Z)/22:1(13Z)/22:5(4Z,7Z,10Z,13Z,16Z)); TG(18:1(11Z)/22:1(13Z)/18:3(9Z,12Z,15Z)); TG(18:1(11Z)/22:1(13Z)/18:4(6Z,9Z,12Z,15Z)); TG(18:1(11Z)/22:1(13Z)/20:4(8Z,11Z,14Z,17Z)); TG(18:1(11Z)/22:1(13Z)/20:5(5Z,8Z,11Z,14Z,17Z)); TG(18:1(11Z)/22:1(13Z)/22:5(7Z,10Z,13Z,16Z,19Z)); TG(18:1(11Z)/22:1(13Z)/22:6(4Z,7Z,10Z,13Z,16Z,19Z)); TG(18:1(11Z)/22:1(13Z)/O-18:0); TG(18:1(11Z)/24:1(15Z)/18:1(11Z)); TG(18:1(11Z)/24:1(15Z)/18:1(9Z)); TG(18:1(11Z)/24:1(15Z)/20:1(11Z)); TG(18:1(11Z)/24:1(15Z)/20:3(5Z,8Z,11Z)); TG(18:1(11Z)/24:1(15Z)/22:1(13Z)); TG(18:1(11Z)/24:1(15Z)/24:1(15Z)); TG(18:1(11Z)/24:1(15Z)/18:2(9Z,12Z)); TG(18:1(11Z)/24:1(15Z)/18:3(6Z,9Z,12Z)); TG(18:1(11Z)/24:1(15Z)/20:2n6); TG(18:1(11Z)/24:1(15Z)/20:3n6); TG(18:1(11Z)/24:1(15Z)/20:4(5Z,8Z,11Z,14Z)); TG(18:1(11Z)/24:1(15Z)/22:2(13Z,16Z)); TG(18:1(11Z)/24:1(15Z)/22:4(7Z,10Z,13Z,16Z)); TG(18:1(11Z)/24:1(15Z)/22:5(4Z,7Z,10Z,13Z,16Z)); TG(18:1(11Z)/24:1(15Z)/18:3(9Z,12Z,15Z)); TG(18:1(11Z)/24:1(15Z)/18:4(6Z,9Z,12Z,15Z)); TG(18:1(11Z)/24:1(15Z)/20:4(8Z,11Z,14Z,17Z)); TG(18:1(11Z)/24:1(15Z)/20:5(5Z,8Z,11Z,14Z,17Z)); TG(18:1(11Z)/24:1(15Z)/22:5(7Z,10Z,13Z,16Z,19Z)); TG(18:1(11Z)/24:1(15Z)/22:6(4Z,7Z,10Z,13Z,16Z,19Z)); TG(18:1(11Z)/24:1(15Z)/O-18:0); TG(18:1(11Z)/18:2(9Z,12Z)/18:1(11Z)); TG(18:1(11Z)/18:2(9Z,12Z)/18:1(9Z)); TG(18:1(11Z)/18:2(9Z,12Z)/20:1(11Z)); TG(18:1(11Z)/18:2(9Z,12Z)/20:3(5Z,8Z,11Z)); TG(18:1(11Z)/18:2(9Z,12Z)/22:1(13Z)); TG(18:1(11Z)/18:2(9Z,12Z)/24:1(15Z)); TG(18:1(11Z)/18:2(9Z,12Z)/18:2(9Z,12Z)); TG(18:1(11Z)/18:2(9Z,12Z)/18:3(6Z,9Z,12Z)); TG(18:1(11Z)/18:2(9Z,12Z)/20:2n6); TG(18:1(11Z)/18:2(9Z,12Z)/20:3n6); TG(18:1(11Z)/18:2(9Z,12Z)/20:4(5Z,8Z,11Z,14Z)); TG(18:1(11Z)/18:2(9Z,12Z)/22:2(13Z,16Z)); TG(18:1(11Z)/18:2(9Z,12Z)/22:4(7Z,10Z,13Z,16Z)); TG(18:1(11Z)/18:2(9Z,12Z)/22:5(4Z,7Z,10Z,13Z,16Z)); TG(18:1(11Z)/18:2(9Z,12Z)/18:3(9Z,12Z,15Z)); TG(18:1(11Z)/18:2(9Z,12Z)/18:4(6Z,9Z,12Z,15Z)); TG(18:1(11Z)/18:2(9Z,12Z)/20:4(8Z,11Z,14Z,17Z)); TG(18:1(11Z)/18:2(9Z,12Z)/20:5(5Z,8Z,11Z,14Z,17Z)); TG(18:1(11Z)/18:2(9Z,12Z)/22:5(7Z,10Z,13Z,16Z,19Z)); TG(18:1(11Z)/18:2(9Z,12Z)/22:6(4Z,7Z,10Z,13Z,16Z,19Z)); TG(18:1(11Z)/18:2(9Z,12Z)/O-18:0); TG(18:1(11Z)/18:3(6Z,9Z,12Z)/18:1(11Z)); TG(18:1(11Z)/18:3(6Z,9Z,12Z)/18:1(9Z)); TG(18:1(11Z)/18:3(6Z,9Z,12Z)/20:1(11Z)); TG(18:1(11Z)/18:3(6Z,9Z,12Z)/20:3(5Z,8Z,11Z)); TG(18:1(11Z)/18:3(6Z,9Z,12Z)/22:1(13Z)); TG(18:1(11Z)/18:3(6Z,9Z,12Z)/24:1(15Z)); TG(18:1(11Z)/18:3(6Z,9Z,12Z)/18:2(9Z,12Z)); TG(18:1(11Z)/18:3(6Z,9Z,12Z)/18:3(6Z,9Z,12Z)); TG(18:1(11Z)/18:3(6Z,9Z,12Z)/20:2n6); TG(18:1(11Z)/18:3(6Z,9Z,12Z)/20:3n6); TG(18:1(11Z)/18:3(6Z,9Z,12Z)/20:4(5Z,8Z,11Z,14Z)); TG(18:1(11Z)/18:3(6Z,9Z,12Z)/22:2(13Z,16Z)); TG(18:1(11Z)/18:3(6Z,9Z,12Z)/22:4(7Z,10Z,13Z,16Z)); TG(18:1(11Z)/18:3(6Z,9Z,12Z)/22:5(4Z,7Z,10Z,13Z,16Z)); TG(18:1(11Z)/18:3(6Z,9Z,12Z)/18:3(9Z,12Z,15Z)); TG(18:1(11Z)/18:3(6Z,9Z,12Z)/18:4(6Z,9Z,12Z,15Z)); TG(18:1(11Z)/18:3(6Z,9Z,12Z)/20:4(8Z,11Z,14Z,17Z)); TG(18:1(11Z)/18:3(6Z,9Z,12Z)/20:5(5Z,8Z,11Z,14Z,17Z)); TG(18:1(11Z)/18:3(6Z,9Z,12Z)/22:5(7Z,10Z,13Z,16Z,19Z)); TG(18:1(11Z)/18:3(6Z,9Z,12Z)/22:6(4Z,7Z,10Z,13Z,16Z,19Z)); TG(18:1(11Z)/18:3(6Z,9Z,12Z)/O-18:0); TG(18:1(11Z)/20:2n6/18:1(11Z)); TG(18:1(11Z)/20:2n6/18:1(9Z)); TG(18:1(11Z)/20:2n6/20:1(11Z)); TG(18:1(11Z)/20:2n6/20:3(5Z,8Z,11Z)); TG(18:1(11Z)/20:2n6/22:1(13Z)); TG(18:1(11Z)/20:2n6/24:1(15Z)); TG(18:1(11Z)/20:2n6/18:2(9Z,12Z)); TG(18:1(11Z)/20:2n6/18:3(6Z,9Z,12Z)); TG(18:1(11Z)/20:2n6/20:2n6); TG(18:1(11Z)/20:2n6/20:3n6); TG(18:1(11Z)/20:2n6/20:4(5Z,8Z,11Z,14Z)); TG(18:1(11Z)/20:2n6/22:2(13Z,16Z)); TG(18:1(11Z)/20:2n6/22:4(7Z,10Z,13Z,16Z)); TG(18:1(11Z)/20:2n6/22:5(4Z,7Z,10Z,13Z,16Z)); TG(18:1(11Z)/20:2n6/18:3(9Z,12Z,15Z)); TG(18:1(11Z)/20:2n6/18:4(6Z,9Z,12Z,15Z)); TG(18:1(11Z)/20:2n6/20:4(8Z,11Z,14Z,17Z)); TG(18:1(11Z)/20:2n6/20:5(5Z,8Z,11Z,14Z,17Z)); TG(18:1(11Z)/20:2n6/22:5(7Z,10Z,13Z,16Z,19Z)); TG(18:1(11Z)/20:2n6/22:6(4Z,7Z,10Z,13Z,16Z,19Z)); TG(18:1(11Z)/20:2n6/O-18:0); TG(18:1(11Z)/20:3n6/18:1(11Z)); TG(18:1(11Z)/20:3n6/18:1(9Z)); TG(18:1(11Z)/20:3n6/20:1(11Z)); TG(18:1(11Z)/20:3n6/20:3(5Z,8Z,11Z)); TG(18:1(11Z)/20:3n6/22:1(13Z)); TG(18:1(11Z)/20:3n6/24:1(15Z)); TG(18:1(11Z)/20:3n6/18:2(9Z,12Z)); TG(18:1(11Z)/20:3n6/18:3(6Z,9Z,12Z)); TG(18:1(11Z)/20:3n6/20:2n6); TG(18:1(11Z)/20:3n6/20:3n6); TG(18:1(11Z)/20:3n6/20:4(5Z,8Z,11Z,14Z)); TG(18:1(11Z)/20:3n6/22:2(13Z,16Z)); TG(18:1(11Z)/20:3n6/22:4(7Z,10Z,13Z,16Z)); TG(18:1(11Z)/20:3n6/22:5(4Z,7Z,10Z,13Z,16Z)); TG(18:1(11Z)/20:3n6/18:3(9Z,12Z,15Z)); TG(18:1(11Z)/20:3n6/18:4(6Z,9Z,12Z,15Z)); TG(18:1(11Z)/20:3n6/20:4(8Z,11Z,14Z,17Z)); TG(18:1(11Z)/20:3n6/20:5(5Z,8Z,11Z,14Z,17Z)); TG(18:1(11Z)/20:3n6/22:5(7Z,10Z,13Z,16Z,19Z)); TG(18:1(11Z)/20:3n6/22:6(4Z,7Z,10Z,13Z,16Z,19Z)); TG(18:1(11Z)/20:3n6/O-18:0); TG(18:1(11Z)/20:4(5Z,8Z,11Z,14Z)/18:1(11Z)); TG(18:1(11Z)/20:4(5Z,8Z,11Z,14Z)/18:1(9Z)); TG(18:1(11Z)/20:4(5Z,8Z,11Z,14Z)/20:1(11Z)); TG(18:1(11Z)/20:4(5Z,8Z,11Z,14Z)/20:3(5Z,8Z,11Z)); TG(18:1(11Z)/20:4(5Z,8Z,11Z,14Z)/22:1(13Z)); TG(18:1(11Z)/20:4(5Z,8Z,11Z,14Z)/24:1(15Z)); TG(18:1(11Z)/20:4(5Z,8Z,11Z,14Z)/18:2(9Z,12Z)); TG(18:1(11Z)/20:4(5Z,8Z,11Z,14Z)/18:3(6Z,9Z,12Z)); TG(18:1(11Z)/20:4(5Z,8Z,11Z,14Z)/20:2n6); TG(18:1(11Z)/20:4(5Z,8Z,11Z,14Z)/20:3n6); TG(18:1(11Z)/20:4(5Z,8Z,11Z,14Z)/20:4(5Z,8Z,11Z,14Z)); TG(18:1(11Z)/20:4(5Z,8Z,11Z,14Z)/22:2(13Z,16Z)); TG(18:1(11Z)/20:4(5Z,8Z,11Z,14Z)/22:4(7Z,10Z,13Z,16Z)); TG(18:1(11Z)/20:4(5Z,8Z,11Z,14Z)/22:5(4Z,7Z,10Z,13Z,16Z)); TG(18:1(11Z)/20:4(5Z,8Z,11Z,14Z)/18:3(9Z,12Z,15Z)); TG(18:1(11Z)/20:4(5Z,8Z,11Z,14Z)/18:4(6Z,9Z,12Z,15Z)); TG(18:1(11Z)/20:4(5Z,8Z,11Z,14Z)/20:4(8Z,11Z,14Z,17Z)); TG(18:1(11Z)/20:4(5Z,8Z,11Z,14Z)/20:5(5Z,8Z,11Z,14Z,17Z)); TG(18:1(11Z)/20:4(5Z,8Z,11Z,14Z)/22:5(7Z,10Z,13Z,16Z,19Z)); TG(18:1(11Z)/20:4(5Z,8Z,11Z,14Z)/22:6(4Z,7Z,10Z,13Z,16Z,19Z)); TG(18:1(11Z)/20:4(5Z,8Z,11Z,14Z)/O-18:0); TG(18:1(11Z)/22:2(13Z,16Z)/18:1(11Z)); TG(18:1(11Z)/22:2(13Z,16Z)/18:1(9Z)); TG(18:1(11Z)/22:2(13Z,16Z)/20:1(11Z)); TG(18:1(11Z)/22:2(13Z,16Z)/20:3(5Z,8Z,11Z)); TG(18:1(11Z)/22:2(13Z,16Z)/22:1(13Z)); TG(18:1(11Z)/22:2(13Z,16Z)/24:1(15Z)); TG(18:1(11Z)/22:2(13Z,16Z)/18:2(9Z,12Z)); TG(18:1(11Z)/22:2(13Z,16Z)/18:3(6Z,9Z,12Z)); TG(18:1(11Z)/22:2(13Z,16Z)/20:2n6); TG(18:1(11Z)/22:2(13Z,16Z)/20:3n6); TG(18:1(11Z)/22:2(13Z,16Z)/20:4(5Z,8Z,11Z,14Z)); TG(18:1(11Z)/22:2(13Z,16Z)/22:2(13Z,16Z)); TG(18:1(11Z)/22:2(13Z,16Z)/22:4(7Z,10Z,13Z,16Z)); TG(18:1(11Z)/22:2(13Z,16Z)/22:5(4Z,7Z,10Z,13Z,16Z)); TG(18:1(11Z)/22:2(13Z,16Z)/18:3(9Z,12Z,15Z)); TG(18:1(11Z)/22:2(13Z,16Z)/18:4(6Z,9Z,12Z,15Z)); TG(18:1(11Z)/22:2(13Z,16Z)/20:4(8Z,11Z,14Z,17Z)); TG(18:1(11Z)/22:2(13Z,16Z)/20:5(5Z,8Z,11Z,14Z,17Z)); TG(18:1(11Z)/22:2(13Z,16Z)/22:5(7Z,10Z,13Z,16Z,19Z)); TG(18:1(11Z)/22:2(13Z,16Z)/22:6(4Z,7Z,10Z,13Z,16Z,19Z)); TG(18:1(11Z)/22:2(13Z,16Z)/O-18:0); TG(18:1(11Z)/22:4(7Z,10Z,13Z,16Z)/18:1(11Z)); TG(18:1(11Z)/22:4(7Z,10Z,13Z,16Z)/18:1(9Z)); TG(18:1(11Z)/22:4(7Z,10Z,13Z,16Z)/20:1(11Z)); TG(18:1(11Z)/22:4(7Z,10Z,13Z,16Z)/20:3(5Z,8Z,11Z)); TG(18:1(11Z)/22:4(7Z,10Z,13Z,16Z)/22:1(13Z)); TG(18:1(11Z)/22:4(7Z,10Z,13Z,16Z)/24:1(15Z)); TG(18:1(11Z)/22:4(7Z,10Z,13Z,16Z)/18:2(9Z,12Z)); TG(18:1(11Z)/22:4(7Z,10Z,13Z,16Z)/18:3(6Z,9Z,12Z)); TG(18:1(11Z)/22:4(7Z,10Z,13Z,16Z)/20:2n6); TG(18:1(11Z)/22:4(7Z,10Z,13Z,16Z)/20:3n6); TG(18:1(11Z)/22:4(7Z,10Z,13Z,16Z)/20:4(5Z,8Z,11Z,14Z)); TG(18:1(11Z)/22:4(7Z,10Z,13Z,16Z)/22:2(13Z,16Z)); TG(18:1(11Z)/22:4(7Z,10Z,13Z,16Z)/22:4(7Z,10Z,13Z,16Z)); TG(18:1(11Z)/22:4(7Z,10Z,13Z,16Z)/22:5(4Z,7Z,10Z,13Z,16Z)); TG(18:1(11Z)/22:4(7Z,10Z,13Z,16Z)/18:3(9Z,12Z,15Z)); TG(18:1(11Z)/22:4(7Z,10Z,13Z,16Z)/18:4(6Z,9Z,12Z,15Z)); TG(18:1(11Z)/22:4(7Z,10Z,13Z,16Z)/20:4(8Z,11Z,14Z,17Z)); TG(18:1(11Z)/22:4(7Z,10Z,13Z,16Z)/20:5(5Z,8Z,11Z,14Z,17Z)); TG(18:1(11Z)/22:4(7Z,10Z,13Z,16Z)/22:5(7Z,10Z,13Z,16Z,19Z)); TG(18:1(11Z)/22:4(7Z,10Z,13Z,16Z)/22:6(4Z,7Z,10Z,13Z,16Z,19Z)); TG(18:1(11Z)/22:4(7Z,10Z,13Z,16Z)/O-18:0); TG(18:1(11Z)/22:5(4Z,7Z,10Z,13Z,16Z)/18:1(11Z)); TG(18:1(11Z)/22:5(4Z,7Z,10Z,13Z,16Z)/18:1(9Z)); TG(18:1(11Z)/22:5(4Z,7Z,10Z,13Z,16Z)/20:1(11Z)); TG(18:1(11Z)/22:5(4Z,7Z,10Z,13Z,16Z)/20:3(5Z,8Z,11Z)); TG(18:1(11Z)/22:5(4Z,7Z,10Z,13Z,16Z)/22:1(13Z)); TG(18:1(11Z)/22:5(4Z,7Z,10Z,13Z,16Z)/24:1(15Z)); TG(18:1(11Z)/22:5(4Z,7Z,10Z,13Z,16Z)/18:2(9Z,12Z)); TG(18:1(11Z)/22:5(4Z,7Z,10Z,13Z,16Z)/18:3(6Z,9Z,12Z)); TG(18:1(11Z)/22:5(4Z,7Z,10Z,13Z,16Z)/20:2n6); TG(18:1(11Z)/22:5(4Z,7Z,10Z,13Z,16Z)/20:3n6); TG(18:1(11Z)/22:5(4Z,7Z,10Z,13Z,16Z)/20:4(5Z,8Z,11Z,14Z)); TG(18:1(11Z)/22:5(4Z,7Z,10Z,13Z,16Z)/22:2(13Z,16Z)); TG(18:1(11Z)/22:5(4Z,7Z,10Z,13Z,16Z)/22:4(7Z,10Z,13Z,16Z)); TG(18:1(11Z)/22:5(4Z,7Z,10Z,13Z,16Z)/22:5(4Z,7Z,10Z,13Z,16Z)); TG(18:1(11Z)/22:5(4Z,7Z,10Z,13Z,16Z)/18:3(9Z,12Z,15Z)); TG(18:1(11Z)/22:5(4Z,7Z,10Z,13Z,16Z)/18:4(6Z,9Z,12Z,15Z)); TG(18:1(11Z)/22:5(4Z,7Z,10Z,13Z,16Z)/20:4(8Z,11Z,14Z,17Z)); TG(18:1(11Z)/22:5(4Z,7Z,10Z,13Z,16Z)/20:5(5Z,8Z,11Z,14Z,17Z)); TG(18:1(11Z)/22:5(4Z,7Z,10Z,13Z,16Z)/22:5(7Z,10Z,13Z,16Z,19Z)); TG(18:1(11Z)/22:5(4Z,7Z,10Z,13Z,16Z)/22:6(4Z,7Z,10Z,13Z,16Z,19Z)); TG(18:1(11Z)/22:5(4Z,7Z,10Z,13Z,16Z)/O-18:0); TG(18:1(11Z)/18:3(9Z,12Z,15Z)/18:1(11Z)); TG(18:1(11Z)/18:3(9Z,12Z,15Z)/18:1(9Z)); TG(18:1(11Z)/18:3(9Z,12Z,15Z)/20:1(11Z)); TG(18:1(11Z)/18:3(9Z,12Z,15Z)/20:3(5Z,8Z,11Z)); TG(18:1(11Z)/18:3(9Z,12Z,15Z)/22:1(13Z)); TG(18:1(11Z)/18:3(9Z,12Z,15Z)/24:1(15Z)); TG(18:1(11Z)/18:3(9Z,12Z,15Z)/18:2(9Z,12Z)); TG(18:1(11Z)/18:3(9Z,12Z,15Z)/18:3(6Z,9Z,12Z)); TG(18:1(11Z)/18:3(9Z,12Z,15Z)/20:2n6); TG(18:1(11Z)/18:3(9Z,12Z,15Z)/20:3n6); TG(18:1(11Z)/18:3(9Z,12Z,15Z)/20:4(5Z,8Z,11Z,14Z)); TG(18:1(11Z)/18:3(9Z,12Z,15Z)/22:2(13Z,16Z)); TG(18:1(11Z)/18:3(9Z,12Z,15Z)/22:4(7Z,10Z,13Z,16Z)); TG(18:1(11Z)/18:3(9Z,12Z,15Z)/22:5(4Z,7Z,10Z,13Z,16Z)); TG(18:1(11Z)/18:3(9Z,12Z,15Z)/18:3(9Z,12Z,15Z)); TG(18:1(11Z)/18:3(9Z,12Z,15Z)/18:4(6Z,9Z,12Z,15Z)); TG(18:1(11Z)/18:3(9Z,12Z,15Z)/20:4(8Z,11Z,14Z,17Z)); TG(18:1(11Z)/18:3(9Z,12Z,15Z)/20:5(5Z,8Z,11Z,14Z,17Z)); TG(18:1(11Z)/18:3(9Z,12Z,15Z)/22:5(7Z,10Z,13Z,16Z,19Z)); TG(18:1(11Z)/18:3(9Z,12Z,15Z)/22:6(4Z,7Z,10Z,13Z,16Z,19Z)); TG(18:1(11Z)/18:3(9Z,12Z,15Z)/O-18:0); TG(18:1(11Z)/18:4(6Z,9Z,12Z,15Z)/18:1(11Z)); TG(18:1(11Z)/18:4(6Z,9Z,12Z,15Z)/18:1(9Z)); TG(18:1(11Z)/18:4(6Z,9Z,12Z,15Z)/20:1(11Z)); TG(18:1(11Z)/18:4(6Z,9Z,12Z,15Z)/20:3(5Z,8Z,11Z)); TG(18:1(11Z)/18:4(6Z,9Z,12Z,15Z)/22:1(13Z)); TG(18:1(11Z)/18:4(6Z,9Z,12Z,15Z)/24:1(15Z)); TG(18:1(11Z)/18:4(6Z,9Z,12Z,15Z)/18:2(9Z,12Z)); TG(18:1(11Z)/18:4(6Z,9Z,12Z,15Z)/18:3(6Z,9Z,12Z)); TG(18:1(11Z)/18:4(6Z,9Z,12Z,15Z)/20:2n6); TG(18:1(11Z)/18:4(6Z,9Z,12Z,15Z)/20:3n6); TG(18:1(11Z)/18:4(6Z,9Z,12Z,15Z)/20:4(5Z,8Z,11Z,14Z)); TG(18:1(11Z)/18:4(6Z,9Z,12Z,15Z)/22:2(13Z,16Z)); TG(18:1(11Z)/18:4(6Z,9Z,12Z,15Z)/22:4(7Z,10Z,13Z,16Z)); TG(18:1(11Z)/18:4(6Z,9Z,12Z,15Z)/22:5(4Z,7Z,10Z,13Z,16Z)); TG(18:1(11Z)/18:4(6Z,9Z,12Z,15Z)/18:3(9Z,12Z,15Z)); TG(18:1(11Z)/18:4(6Z,9Z,12Z,15Z)/18:4(6Z,9Z,12Z,15Z)); TG(18:1(11Z)/18:4(6Z,9Z,12Z,15Z)/20:4(8Z,11Z,14Z,17Z)); TG(18:1(11Z)/18:4(6Z,9Z,12Z,15Z)/20:5(5Z,8Z,11Z,14Z,17Z)); TG(18:1(11Z)/18:4(6Z,9Z,12Z,15Z)/22:5(7Z,10Z,13Z,16Z,19Z)); TG(18:1(11Z)/18:4(6Z,9Z,12Z,15Z)/22:6(4Z,7Z,10Z,13Z,16Z,19Z)); TG(18:1(11Z)/18:4(6Z,9Z,12Z,15Z)/O-18:0); TG(18:1(11Z)/20:4(8Z,11Z,14Z,17Z)/18:1(11Z)); TG(18:1(11Z)/20:4(8Z,11Z,14Z,17Z)/18:1(9Z)); TG(18:1(11Z)/20:4(8Z,11Z,14Z,17Z)/20:1(11Z)); TG(18:1(11Z)/20:4(8Z,11Z,14Z,17Z)/20:3(5Z,8Z,11Z)); TG(18:1(11Z)/20:4(8Z,11Z,14Z,17Z)/22:1(13Z)); TG(18:1(11Z)/20:4(8Z,11Z,14Z,17Z)/24:1(15Z)); TG(18:1(11Z)/20:4(8Z,11Z,14Z,17Z)/18:2(9Z,12Z)); TG(18:1(11Z)/20:4(8Z,11Z,14Z,17Z)/18:3(6Z,9Z,12Z)); TG(18:1(11Z)/20:4(8Z,11Z,14Z,17Z)/20:2n6); TG(18:1(11Z)/20:4(8Z,11Z,14Z,17Z)/20:3n6); TG(18:1(11Z)/20:4(8Z,11Z,14Z,17Z)/20:4(5Z,8Z,11Z,14Z)); TG(18:1(11Z)/20:4(8Z,11Z,14Z,17Z)/22:2(13Z,16Z)); TG(18:1(11Z)/20:4(8Z,11Z,14Z,17Z)/22:4(7Z,10Z,13Z,16Z)); TG(18:1(11Z)/20:4(8Z,11Z,14Z,17Z)/22:5(4Z,7Z,10Z,13Z,16Z)); TG(18:1(11Z)/20:4(8Z,11Z,14Z,17Z)/18:3(9Z,12Z,15Z)); TG(18:1(11Z)/20:4(8Z,11Z,14Z,17Z)/18:4(6Z,9Z,12Z,15Z)); TG(18:1(11Z)/20:4(8Z,11Z,14Z,17Z)/20:4(8Z,11Z,14Z,17Z)); TG(18:1(11Z)/20:4(8Z,11Z,14Z,17Z)/20:5(5Z,8Z,11Z,14Z,17Z)); TG(18:1(11Z)/20:4(8Z,11Z,14Z,17Z)/22:5(7Z,10Z,13Z,16Z,19Z)); TG(18:1(11Z)/20:4(8Z,11Z,14Z,17Z)/22:6(4Z,7Z,10Z,13Z,16Z,19Z)); TG(18:1(11Z)/20:4(8Z,11Z,14Z,17Z)/O-18:0); TG(18:1(11Z)/20:5(5Z,8Z,11Z,14Z,17Z)/18:1(11Z)); TG(18:1(11Z)/20:5(5Z,8Z,11Z,14Z,17Z)/18:1(9Z)); TG(18:1(11Z)/20:5(5Z,8Z,11Z,14Z,17Z)/20:1(11Z)); TG(18:1(11Z)/20:5(5Z,8Z,11Z,14Z,17Z)/20:3(5Z,8Z,11Z)); TG(18:1(11Z)/20:5(5Z,8Z,11Z,14Z,17Z)/22:1(13Z)); TG(18:1(11Z)/20:5(5Z,8Z,11Z,14Z,17Z)/24:1(15Z)); TG(18:1(11Z)/20:5(5Z,8Z,11Z,14Z,17Z)/18:2(9Z,12Z)); TG(18:1(11Z)/20:5(5Z,8Z,11Z,14Z,17Z)/18:3(6Z,9Z,12Z)); TG(18:1(11Z)/20:5(5Z,8Z,11Z,14Z,17Z)/20:2n6); TG(18:1(11Z)/20:5(5Z,8Z,11Z,14Z,17Z)/20:3n6); TG(18:1(11Z)/20:5(5Z,8Z,11Z,14Z,17Z)/20:4(5Z,8Z,11Z,14Z)); TG(18:1(11Z)/20:5(5Z,8Z,11Z,14Z,17Z)/22:2(13Z,16Z)); TG(18:1(11Z)/20:5(5Z,8Z,11Z,14Z,17Z)/22:4(7Z,10Z,13Z,16Z)); TG(18:1(11Z)/20:5(5Z,8Z,11Z,14Z,17Z)/22:5(4Z,7Z,10Z,13Z,16Z)); TG(18:1(11Z)/20:5(5Z,8Z,11Z,14Z,17Z)/18:3(9Z,12Z,15Z)); TG(18:1(11Z)/20:5(5Z,8Z,11Z,14Z,17Z)/18:4(6Z,9Z,12Z,15Z)); TG(18:1(11Z)/20:5(5Z,8Z,11Z,14Z,17Z)/20:4(8Z,11Z,14Z,17Z)); TG(18:1(11Z)/20:5(5Z,8Z,11Z,14Z,17Z)/20:5(5Z,8Z,11Z,14Z,17Z)); TG(18:1(11Z)/20:5(5Z,8Z,11Z,14Z,17Z)/22:5(7Z,10Z,13Z,16Z,19Z)); TG(18:1(11Z)/20:5(5Z,8Z,11Z,14Z,17Z)/22:6(4Z,7Z,10Z,13Z,16Z,19Z)); TG(18:1(11Z)/20:5(5Z,8Z,11Z,14Z,17Z)/O-18:0); TG(18:1(11Z)/22:5(7Z,10Z,13Z,16Z,19Z)/18:1(11Z)); TG(18:1(11Z)/22:5(7Z,10Z,13Z,16Z,19Z)/18:1(9Z)); TG(18:1(11Z)/22:5(7Z,10Z,13Z,16Z,19Z)/20:1(11Z)); TG(18:1(11Z)/22:5(7Z,10Z,13Z,16Z,19Z)/20:3(5Z,8Z,11Z)); TG(18:1(11Z)/22:5(7Z,10Z,13Z,16Z,19Z)/22:1(13Z)); TG(18:1(11Z)/22:5(7Z,10Z,13Z,16Z,19Z)/24:1(15Z)); TG(18:1(11Z)/22:5(7Z,10Z,13Z,16Z,19Z)/18:2(9Z,12Z)); TG(18:1(11Z)/22:5(7Z,10Z,13Z,16Z,19Z)/18:3(6Z,9Z,12Z)); TG(18:1(11Z)/22:5(7Z,10Z,13Z,16Z,19Z)/20:2n6); TG(18:1(11Z)/22:5(7Z,10Z,13Z,16Z,19Z)/20:3n6); TG(18:1(11Z)/22:5(7Z,10Z,13Z,16Z,19Z)/20:4(5Z,8Z,11Z,14Z)); TG(18:1(11Z)/22:5(7Z,10Z,13Z,16Z,19Z)/22:2(13Z,16Z)); TG(18:1(11Z)/22:5(7Z,10Z,13Z,16Z,19Z)/22:4(7Z,10Z,13Z,16Z)); TG(18:1(11Z)/22:5(7Z,10Z,13Z,16Z,19Z)/22:5(4Z,7Z,10Z,13Z,16Z)); TG(18:1(11Z)/22:5(7Z,10Z,13Z,16Z,19Z)/18:3(9Z,12Z,15Z)); TG(18:1(11Z)/22:5(7Z,10Z,13Z,16Z,19Z)/18:4(6Z,9Z,12Z,15Z)); TG(18:1(11Z)/22:5(7Z,10Z,13Z,16Z,19Z)/20:4(8Z,11Z,14Z,17Z)); TG(18:1(11Z)/22:5(7Z,10Z,13Z,16Z,19Z)/20:5(5Z,8Z,11Z,14Z,17Z)); TG(18:1(11Z)/22:5(7Z,10Z,13Z,16Z,19Z)/22:5(7Z,10Z,13Z,16Z,19Z)); TG(18:1(11Z)/22:5(7Z,10Z,13Z,16Z,19Z)/22:6(4Z,7Z,10Z,13Z,16Z,19Z)); TG(18:1(11Z)/22:5(7Z,10Z,13Z,16Z,19Z)/O-18:0); TG(18:1(11Z)/22:6(4Z,7Z,10Z,13Z,16Z,19Z)/18:1(11Z)); TG(18:1(11Z)/22:6(4Z,7Z,10Z,13Z,16Z,19Z)/18:1(9Z)); TG(18:1(11Z)/22:6(4Z,7Z,10Z,13Z,16Z,19Z)/20:1(11Z)); TG(18:1(11Z)/22:6(4Z,7Z,10Z,13Z,16Z,19Z)/20:3(5Z,8Z,11Z)); TG(18:1(11Z)/22:6(4Z,7Z,10Z,13Z,16Z,19Z)/22:1(13Z)); TG(18:1(11Z)/22:6(4Z,7Z,10Z,13Z,16Z,19Z)/24:1(15Z)); TG(18:1(11Z)/22:6(4Z,7Z,10Z,13Z,16Z,19Z)/18:2(9Z,12Z)); TG(18:1(11Z)/22:6(4Z,7Z,10Z,13Z,16Z,19Z)/18:3(6Z,9Z,12Z)); TG(18:1(11Z)/22:6(4Z,7Z,10Z,13Z,16Z,19Z)/20:2n6); TG(18:1(11Z)/22:6(4Z,7Z,10Z,13Z,16Z,19Z)/20:3n6); TG(18:1(11Z)/22:6(4Z,7Z,10Z,13Z,16Z,19Z)/20:4(5Z,8Z,11Z,14Z)); TG(18:1(11Z)/22:6(4Z,7Z,10Z,13Z,16Z,19Z)/22:2(13Z,16Z)); TG(18:1(11Z)/22:6(4Z,7Z,10Z,13Z,16Z,19Z)/22:4(7Z,10Z,13Z,16Z)); TG(18:1(11Z)/22:6(4Z,7Z,10Z,13Z,16Z,19Z)/22:5(4Z,7Z,10Z,13Z,16Z)); TG(18:1(11Z)/22:6(4Z,7Z,10Z,13Z,16Z,19Z)/18:3(9Z,12Z,15Z)); TG(18:1(11Z)/22:6(4Z,7Z,10Z,13Z,16Z,19Z)/18:4(6Z,9Z,12Z,15Z)); TG(18:1(11Z)/22:6(4Z,7Z,10Z,13Z,16Z,19Z)/20:4(8Z,11Z,14Z,17Z)); TG(18:1(11Z)/22:6(4Z,7Z,10Z,13Z,16Z,19Z)/20:5(5Z,8Z,11Z,14Z,17Z)); TG(18:1(11Z)/22:6(4Z,7Z,10Z,13Z,16Z,19Z)/22:5(7Z,10Z,13Z,16Z,19Z)); TG(18:1(11Z)/22:6(4Z,7Z,10Z,13Z,16Z,19Z)/22:6(4Z,7Z,10Z,13Z,16Z,19Z)); TG(18:1(11Z)/22:6(4Z,7Z,10Z,13Z,16Z,19Z)/O-18:0); TG(18:1(11Z)/O-18:0/18:1(11Z)); TG(18:1(11Z)/O-18:0/18:1(9Z)); TG(18:1(11Z)/O-18:0/20:1(11Z)); TG(18:1(11Z)/O-18:0/20:3(5Z,8Z,11Z)); TG(18:1(11Z)/O-18:0/22:1(13Z)); TG(18:1(11Z)/O-18:0/24:1(15Z)); TG(18:1(11Z)/O-18:0/18:2(9Z,12Z)); TG(18:1(11Z)/O-18:0/18:3(6Z,9Z,12Z)); TG(18:1(11Z)/O-18:0/20:2n6); TG(18:1(11Z)/O-18:0/20:3n6); TG(18:1(11Z)/O-18:0/20:4(5Z,8Z,11Z,14Z)); TG(18:1(11Z)/O-18:0/22:2(13Z,16Z)); TG(18:1(11Z)/O-18:0/22:4(7Z,10Z,13Z,16Z)); TG(18:1(11Z)/O-18:0/22:5(4Z,7Z,10Z,13Z,16Z)); TG(18:1(11Z)/O-18:0/18:3(9Z,12Z,15Z)); TG(18:1(11Z)/O-18:0/18:4(6Z,9Z,12Z,15Z)); TG(18:1(11Z)/O-18:0/20:4(8Z,11Z,14Z,17Z)); TG(18:1(11Z)/O-18:0/20:5(5Z,8Z,11Z,14Z,17Z)); TG(18:1(11Z)/O-18:0/22:5(7Z,10Z,13Z,16Z,19Z)); TG(18:1(11Z)/O-18:0/22:6(4Z,7Z,10Z,13Z,16Z,19Z)); TG(18:1(9Z)/14:0/20:1(11Z)); TG(18:1(9Z)/14:0/20:3(5Z,8Z,11Z)); TG(18:1(9Z)/14:0/22:1(13Z)); TG(18:1(9Z)/14:0/24:1(15Z)); TG(18:1(9Z)/14:0/18:3(6Z,9Z,12Z)); TG(18:1(9Z)/14:0/20:2n6); TG(18:1(9Z)/14:0/20:3n6); TG(18:1(9Z)/14:0/22:2(13Z,16Z)); TG(18:1(9Z)/14:0/22:4(7Z,10Z,13Z,16Z)); TG(18:1(9Z)/14:0/22:5(4Z,7Z,10Z,13Z,16Z)); TG(18:1(9Z)/14:0/18:3(9Z,12Z,15Z)); TG(18:1(9Z)/14:0/18:4(6Z,9Z,12Z,15Z)); TG(18:1(9Z)/14:0/20:4(8Z,11Z,14Z,17Z)); TG(18:1(9Z)/14:0/20:5(5Z,8Z,11Z,14Z,17Z)); TG(18:1(9Z)/14:0/22:5(7Z,10Z,13Z,16Z,19Z)); TG(18:1(9Z)/14:0/22:6(4Z,7Z,10Z,13Z,16Z,19Z)); TG(18:1(9Z)/14:0/O-18:0); TG(18:1(9Z)/15:0/18:1(9Z)); TG(18:1(9Z)/15:0/20:1(11Z)); TG(18:1(9Z)/15:0/20:3(5Z,8Z,11Z)); TG(18:1(9Z)/15:0/22:1(13Z)); TG(18:1(9Z)/15:0/24:1(15Z)); TG(18:1(9Z)/15:0/18:2(9Z,12Z)); TG(18:1(9Z)/15:0/18:3(6Z,9Z,12Z)); TG(18:1(9Z)/15:0/20:2n6); TG(18:1(9Z)/15:0/20:3n6); TG(18:1(9Z)/15:0/20:4(5Z,8Z,11Z,14Z)); TG(18:1(9Z)/15:0/22:2(13Z,16Z)); TG(18:1(9Z)/15:0/22:4(7Z,10Z,13Z,16Z)); TG(18:1(9Z)/15:0/22:5(4Z,7Z,10Z,13Z,16Z)); TG(18:1(9Z)/15:0/18:3(9Z,12Z,15Z))